One subsystem of SRR9220730.asm1 (Gibbons-Lab/2021_microbiome_course_data), a genome-scale metabolic model of an organism or community that the file does not name: 3 reactions and 7 genes.
The model file names no subsystems; reactions are grouped by the subsystem or pathway that their identifiers have in BiGG, VMH, KEGG or MetaCyc, so a group may be only a fragment of its pathway.

- ATP + CoA + Tetradecanoate (n-C14:0) → AMP + Diphosphate + Tetradecanoyl-CoA (n-C14:0CoA) in the cytosol. Fatty acid  CoA ligase  tetradecanoate, encoded by k141_25_162 or k141_33_10 or k141_69_14 or k141_70_34 or k141_7_26. MetaNetX MNXR99145.
- (S)-3-Hydroxybutanoyl-CoA ⇌ (R)-3-Hydroxybutyryl-CoA in the cytosol. 3 hydroxyacyl CoA dehydratase  3 hydroxybutanoyl CoA, encoded by k141_59_24.
- (R)-3-Hydroxybutyryl-CoA + H2O → (R)-3-Hydroxybutanoate + CoA + H+ in the cytosol. R hydroxy acyl CoA thioesterase  C40, encoded by k141_32_6.

Genes: k141_25_162, k141_33_10, k141_69_14, k141_70_34, k141_7_26, k141_59_24, k141_32_6

Subsystem: Fatty Acid Degradation